lipid remodeling, cold stress in an organism or community that the file does not name (part 3 of 3)
Subsystem of Model Exported from COBRA Toolbox (emilpaulitz/PCM), a genome-scale metabolic model of an organism or community that the file does not name. It holds 306 reactions and 2 genes.

208. phytyl ester synthase, EC 2.3.1.-
   [FA0705] CoA 16:3(7Z,10Z,13Z) [(7Z,10Z,13Z)-Hexadecatrienoyl-CoA] [chloroplastMembrane] + [GL0201] DG(18:2(9Z,12Z)/16:1(7Z)), prokaryotic [chloroplastMembrane] -> CoA [chloroplast] + [GL0301] TG(16:1(7Z)_16:3(7Z,10Z,13Z)_18:2(9Z,12Z)) [plastoglobuli]
   Genes: ATBay_0_3G35930

209. phytyl ester synthase, EC 2.3.1.-
   [FA0706] 16:0-acp [Hexadecanoyl-[acyl-carrier-protein]] [chloroplast] + [GL0201] DG(16:2(7Z,10Z)/16:3(7Z,10Z,13Z)) [chloroplastMembrane] -> holo-[acyl-carrier-protein] [chloroplast] + [GL0301] TG(16:2(7Z,10Z)/16:3(7Z,10Z,13Z)/16:0) [plastoglobuli]
   Genes: ATBay_0_1G50140

210. phytyl ester synthase, EC 2.3.1.-
   [FA0706] 16:0-acp [Hexadecanoyl-[acyl-carrier-protein]] [chloroplast] + [GL0201] DG(16:2(7Z,10Z)/16:3(7Z,10Z,13Z)) [chloroplastMembrane] -> holo-[acyl-carrier-protein] [chloroplast] + [GL0301] TG(16:2(7Z,10Z)/16:3(7Z,10Z,13Z)/16:0) [plastoglobuli]
   Genes: ATBay_0_3G35930

211. phytyl ester synthase, EC 2.3.1.-
   [FA0705] CoA 16:3(7Z,10Z,13Z) [(7Z,10Z,13Z)-Hexadecatrienoyl-CoA] [chloroplastMembrane] + [GL0201] DG(18:2(9Z,12Z)/16:3(7Z,10Z,13Z)), prokaryotic [chloroplastMembrane] -> CoA [chloroplast] + [GL0301] TG(18:2(9Z,12Z)/16:3(7Z,10Z,13Z)/16:3(7Z,10Z,13Z)) [plastoglobuli]
   Genes: ATBay_0_1G50140

212. phytyl ester synthase, EC 2.3.1.-
   [FA0705] CoA 16:3(7Z,10Z,13Z) [(7Z,10Z,13Z)-Hexadecatrienoyl-CoA] [chloroplastMembrane] + [GL0201] DG(18:2(9Z,12Z)/16:3(7Z,10Z,13Z)), prokaryotic [chloroplastMembrane] -> CoA [chloroplast] + [GL0301] TG(18:2(9Z,12Z)/16:3(7Z,10Z,13Z)/16:3(7Z,10Z,13Z)) [plastoglobuli]
   Genes: ATBay_0_3G35930

213. phytyl ester synthase, EC 2.3.1.-
   [FA0705] CoA 16:3(7Z,10Z,13Z) [(7Z,10Z,13Z)-Hexadecatrienoyl-CoA] [chloroplastMembrane] + [GL0201] DG(18:3(9Z,12Z,15Z)/16:2(7Z,10Z)), prokaryotic [chloroplastMembrane] -> CoA [chloroplast] + [GL0301] TG(16:2(7Z,10Z)_16:3(7Z,10Z,13Z)_18:3(9Z,12Z,15Z)) [plastoglobuli]
   Genes: ATBay_0_1G50140

214. phytyl ester synthase, EC 2.3.1.-
   [FA0705] CoA 16:3(7Z,10Z,13Z) [(7Z,10Z,13Z)-Hexadecatrienoyl-CoA] [chloroplastMembrane] + [GL0201] DG(18:3(9Z,12Z,15Z)/16:2(7Z,10Z)), prokaryotic [chloroplastMembrane] -> CoA [chloroplast] + [GL0301] TG(16:2(7Z,10Z)_16:3(7Z,10Z,13Z)_18:3(9Z,12Z,15Z)) [plastoglobuli]
   Genes: ATBay_0_3G35930

215. phytyl ester synthase, EC 2.3.1.-
   [FA0705] CoA 16:3(7Z,10Z,13Z) [(7Z,10Z,13Z)-Hexadecatrienoyl-CoA] [chloroplastMembrane] + [GL0201] DG(18:3(9Z,12Z,15Z)/16:3(7Z,10Z,13Z)), prokaryotic [chloroplastMembrane] -> CoA [chloroplast] + [GL0301] TG(18:3(9Z,12Z,15Z)/16:3(7Z,10Z,13Z)/16:3(7Z,10Z,13Z)) [plastoglobuli]
   Genes: ATBay_0_1G50140

216. phytyl ester synthase, EC 2.3.1.-
   [FA0705] CoA 16:3(7Z,10Z,13Z) [(7Z,10Z,13Z)-Hexadecatrienoyl-CoA] [chloroplastMembrane] + [GL0201] DG(18:3(9Z,12Z,15Z)/16:3(7Z,10Z,13Z)), prokaryotic [chloroplastMembrane] -> CoA [chloroplast] + [GL0301] TG(18:3(9Z,12Z,15Z)/16:3(7Z,10Z,13Z)/16:3(7Z,10Z,13Z)) [plastoglobuli]
   Genes: ATBay_0_3G35930

217. phytyl ester synthase, EC 2.3.1.-
   [FA0705] CoA 16:3(7Z,10Z,13Z) [(7Z,10Z,13Z)-Hexadecatrienoyl-CoA] [chloroplastMembrane] + [GL0201] DG(18:1(9Z)_18:2(9Z,12Z)) [chloroplastMembrane] -> CoA [chloroplast] + [GL0301] TG(16:3(7Z,10Z,13Z)_18:1(9Z)_18:2(9Z,12Z)) [plastoglobuli]
   Genes: ATBay_0_1G50140

218. phytyl ester synthase, EC 2.3.1.-
   [FA0705] CoA 16:3(7Z,10Z,13Z) [(7Z,10Z,13Z)-Hexadecatrienoyl-CoA] [chloroplastMembrane] + [GL0201] DG(18:1(9Z)_18:2(9Z,12Z)) [chloroplastMembrane] -> CoA [chloroplast] + [GL0301] TG(16:3(7Z,10Z,13Z)_18:1(9Z)_18:2(9Z,12Z)) [plastoglobuli]
   Genes: ATBay_0_3G35930

219. phytyl ester synthase, EC 2.3.1.-
   [FA0705] CoA 16:3(7Z,10Z,13Z) [(7Z,10Z,13Z)-Hexadecatrienoyl-CoA] [chloroplastMembrane] + [GL0201] DG(18:2(9Z,12Z)/18:2(9Z,12Z)) [chloroplastMembrane] -> CoA [chloroplast] + [GL0301] TG(16:3(7Z,10Z,13Z)_18:2(9Z,12Z)_18:2(9Z,12Z)) [plastoglobuli]
   Genes: ATBay_0_1G50140

220. phytyl ester synthase, EC 2.3.1.-
   [FA0705] CoA 16:3(7Z,10Z,13Z) [(7Z,10Z,13Z)-Hexadecatrienoyl-CoA] [chloroplastMembrane] + [GL0201] DG(18:2(9Z,12Z)/18:2(9Z,12Z)) [chloroplastMembrane] -> CoA [chloroplast] + [GL0301] TG(16:3(7Z,10Z,13Z)_18:2(9Z,12Z)_18:2(9Z,12Z)) [plastoglobuli]
   Genes: ATBay_0_3G35930

221. phytyl ester synthase, EC 2.3.1.-
   [FA0705] CoA 16:3(7Z,10Z,13Z) [(7Z,10Z,13Z)-Hexadecatrienoyl-CoA] [chloroplastMembrane] + [GL0201] DG(18:2(9Z,12Z)_18:3(9Z,12Z,15Z)) [chloroplastMembrane] -> CoA [chloroplast] + [GL0301] TG(16:3(7Z,10Z,13Z)_18:2(9Z,12Z)_18:3(9Z,12Z,15Z)) [plastoglobuli]
   Genes: ATBay_0_1G50140

222. phytyl ester synthase, EC 2.3.1.-
   [FA0705] CoA 16:3(7Z,10Z,13Z) [(7Z,10Z,13Z)-Hexadecatrienoyl-CoA] [chloroplastMembrane] + [GL0201] DG(18:2(9Z,12Z)_18:3(9Z,12Z,15Z)) [chloroplastMembrane] -> CoA [chloroplast] + [GL0301] TG(16:3(7Z,10Z,13Z)_18:2(9Z,12Z)_18:3(9Z,12Z,15Z)) [plastoglobuli]
   Genes: ATBay_0_3G35930

223. phytyl ester synthase, EC 2.3.1.-
   [FA0705] CoA 16:3(7Z,10Z,13Z) [(7Z,10Z,13Z)-Hexadecatrienoyl-CoA] [chloroplastMembrane] + [GL0201] DG(18:3(9Z,12Z,15Z)/18:3(9Z,12Z,15Z)) [chloroplastMembrane] -> CoA [chloroplast] + [GL0301] TG(16:3(7Z,10Z,13Z)_18:3(9Z,12Z,15Z)_18:3(9Z,12Z,15Z)) [plastoglobuli]
   Genes: ATBay_0_1G50140

224. phytyl ester synthase, EC 2.3.1.-
   [FA0705] CoA 16:3(7Z,10Z,13Z) [(7Z,10Z,13Z)-Hexadecatrienoyl-CoA] [chloroplastMembrane] + [GL0201] DG(18:3(9Z,12Z,15Z)/18:3(9Z,12Z,15Z)) [chloroplastMembrane] -> CoA [chloroplast] + [GL0301] TG(16:3(7Z,10Z,13Z)_18:3(9Z,12Z,15Z)_18:3(9Z,12Z,15Z)) [plastoglobuli]
   Genes: ATBay_0_3G35930

225. phytyl ester synthase, EC 2.3.1.-
   [FA0706] 18:0-acp [Stearoyl-(acyl-carrier-protein)] [chloroplast] + [GL0201] DG(16:0/16:0) [chloroplastMembrane] -> holo-[acyl-carrier-protein] [chloroplast] + [GL0301] TG(16:0/16:0/18:0) [plastoglobuli]
   Genes: ATBay_0_1G50140

226. phytyl ester synthase, EC 2.3.1.-
   [FA0706] 18:0-acp [Stearoyl-(acyl-carrier-protein)] [chloroplast] + [GL0201] DG(16:0/16:0) [chloroplastMembrane] -> holo-[acyl-carrier-protein] [chloroplast] + [GL0301] TG(16:0/16:0/18:0) [plastoglobuli]
   Genes: ATBay_0_3G35930

227. phytyl ester synthase, EC 2.3.1.-
   [FA0706] 18:0-acp [Stearoyl-(acyl-carrier-protein)] [chloroplast] + [GL0201] DG(16:1(7Z)_16:0) [chloroplastMembrane] -> holo-[acyl-carrier-protein] [chloroplast] + [GL0301] TG(16:1(7Z)/16:0/18:0) [plastoglobuli]
   Genes: ATBay_0_1G50140

228. phytyl ester synthase, EC 2.3.1.-
   [FA0706] 18:0-acp [Stearoyl-(acyl-carrier-protein)] [chloroplast] + [GL0201] DG(16:1(7Z)_16:0) [chloroplastMembrane] -> holo-[acyl-carrier-protein] [chloroplast] + [GL0301] TG(16:1(7Z)/16:0/18:0) [plastoglobuli]
   Genes: ATBay_0_3G35930

229. phytyl ester synthase, EC 2.3.1.-
   [FA0706] 18:0-acp [Stearoyl-(acyl-carrier-protein)] [chloroplast] + [GL0201] DG(16:1(7Z)/16:1(7Z)) [chloroplastMembrane] -> holo-[acyl-carrier-protein] [chloroplast] + [GL0301] TG(16:1(7Z)/16:1(7Z)/18:0) [plastoglobuli]
   Genes: ATBay_0_1G50140

230. phytyl ester synthase, EC 2.3.1.-
   [FA0706] 18:0-acp [Stearoyl-(acyl-carrier-protein)] [chloroplast] + [GL0201] DG(16:1(7Z)/16:1(7Z)) [chloroplastMembrane] -> holo-[acyl-carrier-protein] [chloroplast] + [GL0301] TG(16:1(7Z)/16:1(7Z)/18:0) [plastoglobuli]
   Genes: ATBay_0_3G35930

231. phytyl ester synthase, EC 2.3.1.-
   [FA0706] 16:0-acp [Hexadecanoyl-[acyl-carrier-protein]] [chloroplast] + [GL0201] DG(18:1(9Z)/16:0), prokaryotic [chloroplastMembrane] -> holo-[acyl-carrier-protein] [chloroplast] + [GL0301] TG(16:0_16:0_18:1(9Z)) [plastoglobuli]
   Genes: ATBay_0_1G50140

232. phytyl ester synthase, EC 2.3.1.-
   [FA0706] 16:0-acp [Hexadecanoyl-[acyl-carrier-protein]] [chloroplast] + [GL0201] DG(18:1(9Z)/16:0), prokaryotic [chloroplastMembrane] -> holo-[acyl-carrier-protein] [chloroplast] + [GL0301] TG(16:0_16:0_18:1(9Z)) [plastoglobuli]
   Genes: ATBay_0_3G35930

233. phytyl ester synthase, EC 2.3.1.-
   [FA0706] 18:0-acp [Stearoyl-(acyl-carrier-protein)] [chloroplast] + [GL0201] DG(16:1(7Z)_16:2(7Z,10Z)) [chloroplastMembrane] -> holo-[acyl-carrier-protein] [chloroplast] + [GL0301] TG(16:1(7Z)/16:2(7Z,10Z)/18:0) [plastoglobuli]
   Genes: ATBay_0_1G50140

234. phytyl ester synthase, EC 2.3.1.-
   [FA0706] 18:0-acp [Stearoyl-(acyl-carrier-protein)] [chloroplast] + [GL0201] DG(16:1(7Z)_16:2(7Z,10Z)) [chloroplastMembrane] -> holo-[acyl-carrier-protein] [chloroplast] + [GL0301] TG(16:1(7Z)/16:2(7Z,10Z)/18:0) [plastoglobuli]
   Genes: ATBay_0_3G35930

235. phytyl ester synthase, EC 2.3.1.-
   [FA0706] 18:0-acp [Stearoyl-(acyl-carrier-protein)] [chloroplast] + [GL0201] DG(16:2(7Z,10Z)/16:3(7Z,10Z,13Z)) [chloroplastMembrane] -> holo-[acyl-carrier-protein] [chloroplast] + [GL0301] TG(16:2(7Z,10Z)/16:3(7Z,10Z,13Z)/18:0) [plastoglobuli]
   Genes: ATBay_0_1G50140

236. phytyl ester synthase, EC 2.3.1.-
   [FA0706] 18:0-acp [Stearoyl-(acyl-carrier-protein)] [chloroplast] + [GL0201] DG(16:2(7Z,10Z)/16:3(7Z,10Z,13Z)) [chloroplastMembrane] -> holo-[acyl-carrier-protein] [chloroplast] + [GL0301] TG(16:2(7Z,10Z)/16:3(7Z,10Z,13Z)/18:0) [plastoglobuli]
   Genes: ATBay_0_3G35930

237. phytyl ester synthase, EC 2.3.1.-
   [FA0706] 18:0-acp [Stearoyl-(acyl-carrier-protein)] [chloroplast] + [GL0201] DG(18:1(9Z)/16:0), prokaryotic [chloroplastMembrane] -> holo-[acyl-carrier-protein] [chloroplast] + [GL0301] TG(18:1(9Z)/16:0/18:0) [plastoglobuli]
   Genes: ATBay_0_1G50140

238. phytyl ester synthase, EC 2.3.1.-
   [FA0706] 18:0-acp [Stearoyl-(acyl-carrier-protein)] [chloroplast] + [GL0201] DG(18:1(9Z)/16:0), prokaryotic [chloroplastMembrane] -> holo-[acyl-carrier-protein] [chloroplast] + [GL0301] TG(18:1(9Z)/16:0/18:0) [plastoglobuli]
   Genes: ATBay_0_3G35930

239. phytyl ester synthase, EC 2.3.1.-
   [FA0706] 18:0-acp [Stearoyl-(acyl-carrier-protein)] [chloroplast] + [GL0201] DG(18:1(9Z)/16:1(7Z)), prokaryotic [chloroplastMembrane] -> holo-[acyl-carrier-protein] [chloroplast] + [GL0301] TG(18:1(9Z)/16:1(7Z)/18:0) [plastoglobuli]
   Genes: ATBay_0_1G50140

240. phytyl ester synthase, EC 2.3.1.-
   [FA0706] 18:0-acp [Stearoyl-(acyl-carrier-protein)] [chloroplast] + [GL0201] DG(18:1(9Z)/16:1(7Z)), prokaryotic [chloroplastMembrane] -> holo-[acyl-carrier-protein] [chloroplast] + [GL0301] TG(18:1(9Z)/16:1(7Z)/18:0) [plastoglobuli]
   Genes: ATBay_0_3G35930

241. phytyl ester synthase, EC 2.3.1.-
   [FA0706] 18:0-acp [Stearoyl-(acyl-carrier-protein)] [chloroplast] + [GL0201] DG(16:0/18:3(9Z,12Z,15Z)), eukaryotic [chloroplastMembrane] -> holo-[acyl-carrier-protein] [chloroplast] + [GL0301] TG(16:0/18:3(9Z,12Z,15Z)/18:0) [plastoglobuli]
   Genes: ATBay_0_1G50140

242. phytyl ester synthase, EC 2.3.1.-
   [FA0706] 18:0-acp [Stearoyl-(acyl-carrier-protein)] [chloroplast] + [GL0201] DG(16:0/18:3(9Z,12Z,15Z)), eukaryotic [chloroplastMembrane] -> holo-[acyl-carrier-protein] [chloroplast] + [GL0301] TG(16:0/18:3(9Z,12Z,15Z)/18:0) [plastoglobuli]
   Genes: ATBay_0_3G35930

243. phytyl ester synthase, EC 2.3.1.-
   [FA0706] 18:0-acp [Stearoyl-(acyl-carrier-protein)] [chloroplast] + [GL0201] DG(18:1(9Z)/16:2(7Z,10Z)), prokaryotic [chloroplastMembrane] -> holo-[acyl-carrier-protein] [chloroplast] + [GL0301] TG(18:1(9Z)/16:2(7Z,10Z)/18:0) [plastoglobuli]
   Genes: ATBay_0_1G50140

244. phytyl ester synthase, EC 2.3.1.-
   [FA0706] 18:0-acp [Stearoyl-(acyl-carrier-protein)] [chloroplast] + [GL0201] DG(18:1(9Z)/16:2(7Z,10Z)), prokaryotic [chloroplastMembrane] -> holo-[acyl-carrier-protein] [chloroplast] + [GL0301] TG(18:1(9Z)/16:2(7Z,10Z)/18:0) [plastoglobuli]
   Genes: ATBay_0_3G35930

245. phytyl ester synthase, EC 2.3.1.-
   [FA0706] 18:0-acp [Stearoyl-(acyl-carrier-protein)] [chloroplast] + [GL0201] DG(18:2(9Z,12Z)/16:1(7Z)), prokaryotic [chloroplastMembrane] -> holo-[acyl-carrier-protein] [chloroplast] + [GL0301] TG(18:2(9Z,12Z)/16:1(7Z)/18:0) [plastoglobuli]
   Genes: ATBay_0_1G50140

246. phytyl ester synthase, EC 2.3.1.-
   [FA0706] 18:0-acp [Stearoyl-(acyl-carrier-protein)] [chloroplast] + [GL0201] DG(18:2(9Z,12Z)/16:1(7Z)), prokaryotic [chloroplastMembrane] -> holo-[acyl-carrier-protein] [chloroplast] + [GL0301] TG(18:2(9Z,12Z)/16:1(7Z)/18:0) [plastoglobuli]
   Genes: ATBay_0_3G35930

247. phytyl ester synthase, EC 2.3.1.-
   [FA0706] 18:0-acp [Stearoyl-(acyl-carrier-protein)] [chloroplast] + [GL0201] DG(18:2(9Z,12Z)/16:3(7Z,10Z,13Z)), prokaryotic [chloroplastMembrane] -> holo-[acyl-carrier-protein] [chloroplast] + [GL0301] TG(18:2(9Z,12Z)/16:3(7Z,10Z,13Z)/18:0) [plastoglobuli]
   Genes: ATBay_0_1G50140

248. phytyl ester synthase, EC 2.3.1.-
   [FA0706] 18:0-acp [Stearoyl-(acyl-carrier-protein)] [chloroplast] + [GL0201] DG(18:2(9Z,12Z)/16:3(7Z,10Z,13Z)), prokaryotic [chloroplastMembrane] -> holo-[acyl-carrier-protein] [chloroplast] + [GL0301] TG(18:2(9Z,12Z)/16:3(7Z,10Z,13Z)/18:0) [plastoglobuli]
   Genes: ATBay_0_3G35930

249. phytyl ester synthase, EC 2.3.1.-
   [FA0706] 16:0-acp [Hexadecanoyl-[acyl-carrier-protein]] [chloroplast] + [GL0201] DG(18:1(9Z)/16:1(7Z)), prokaryotic [chloroplastMembrane] -> holo-[acyl-carrier-protein] [chloroplast] + [GL0301] TG(16:0_16:1(7Z)_18:1(9Z)) [plastoglobuli]
   Genes: ATBay_0_1G50140

250. phytyl ester synthase, EC 2.3.1.-
   [FA0706] 16:0-acp [Hexadecanoyl-[acyl-carrier-protein]] [chloroplast] + [GL0201] DG(18:1(9Z)/16:1(7Z)), prokaryotic [chloroplastMembrane] -> holo-[acyl-carrier-protein] [chloroplast] + [GL0301] TG(16:0_16:1(7Z)_18:1(9Z)) [plastoglobuli]
   Genes: ATBay_0_3G35930

251. phytyl ester synthase, EC 2.3.1.-
   [FA0706] 18:0-acp [Stearoyl-(acyl-carrier-protein)] [chloroplast] + [GL0201] DG(18:3(9Z,12Z,15Z)/16:2(7Z,10Z)), prokaryotic [chloroplastMembrane] -> holo-[acyl-carrier-protein] [chloroplast] + [GL0301] TG(18:3(9Z,12Z,15Z)/16:2(7Z,10Z)/18:0) [plastoglobuli]
   Genes: ATBay_0_1G50140

252. phytyl ester synthase, EC 2.3.1.-
   [FA0706] 18:0-acp [Stearoyl-(acyl-carrier-protein)] [chloroplast] + [GL0201] DG(18:3(9Z,12Z,15Z)/16:2(7Z,10Z)), prokaryotic [chloroplastMembrane] -> holo-[acyl-carrier-protein] [chloroplast] + [GL0301] TG(18:3(9Z,12Z,15Z)/16:2(7Z,10Z)/18:0) [plastoglobuli]
   Genes: ATBay_0_3G35930

253. phytyl ester synthase, EC 2.3.1.-
   [FA0706] 18:0-acp [Stearoyl-(acyl-carrier-protein)] [chloroplast] + [GL0201] DG(18:3(9Z,12Z,15Z)/16:3(7Z,10Z,13Z)), prokaryotic [chloroplastMembrane] -> holo-[acyl-carrier-protein] [chloroplast] + [GL0301] TG(18:3(9Z,12Z,15Z)/16:3(7Z,10Z,13Z)/18:0) [plastoglobuli]
   Genes: ATBay_0_1G50140

254. phytyl ester synthase, EC 2.3.1.-
   [FA0706] 18:0-acp [Stearoyl-(acyl-carrier-protein)] [chloroplast] + [GL0201] DG(18:3(9Z,12Z,15Z)/16:3(7Z,10Z,13Z)), prokaryotic [chloroplastMembrane] -> holo-[acyl-carrier-protein] [chloroplast] + [GL0301] TG(18:3(9Z,12Z,15Z)/16:3(7Z,10Z,13Z)/18:0) [plastoglobuli]
   Genes: ATBay_0_3G35930

255. phytyl ester synthase, EC 2.3.1.-
   [FA0706] 18:0-acp [Stearoyl-(acyl-carrier-protein)] [chloroplast] + [GL0201] DG(18:1(9Z)_18:2(9Z,12Z)) [chloroplastMembrane] -> holo-[acyl-carrier-protein] [chloroplast] + [GL0301] TG(18:1(9Z)/18:2(9Z,12Z)/18:0) [plastoglobuli]
   Genes: ATBay_0_1G50140

256. phytyl ester synthase, EC 2.3.1.-
   [FA0706] 18:0-acp [Stearoyl-(acyl-carrier-protein)] [chloroplast] + [GL0201] DG(18:1(9Z)_18:2(9Z,12Z)) [chloroplastMembrane] -> holo-[acyl-carrier-protein] [chloroplast] + [GL0301] TG(18:1(9Z)/18:2(9Z,12Z)/18:0) [plastoglobuli]
   Genes: ATBay_0_3G35930

257. phytyl ester synthase, EC 2.3.1.-
   [FA0706] 18:0-acp [Stearoyl-(acyl-carrier-protein)] [chloroplast] + [GL0201] DG(18:2(9Z,12Z)/18:2(9Z,12Z)) [chloroplastMembrane] -> holo-[acyl-carrier-protein] [chloroplast] + [GL0301] TG(18:2(9Z,12Z)/18:2(9Z,12Z)/18:0) [plastoglobuli]
   Genes: ATBay_0_1G50140

258. phytyl ester synthase, EC 2.3.1.-
   [FA0706] 18:0-acp [Stearoyl-(acyl-carrier-protein)] [chloroplast] + [GL0201] DG(18:2(9Z,12Z)/18:2(9Z,12Z)) [chloroplastMembrane] -> holo-[acyl-carrier-protein] [chloroplast] + [GL0301] TG(18:2(9Z,12Z)/18:2(9Z,12Z)/18:0) [plastoglobuli]
   Genes: ATBay_0_3G35930

259. phytyl ester synthase, EC 2.3.1.-
   [FA0706] 18:0-acp [Stearoyl-(acyl-carrier-protein)] [chloroplast] + [GL0201] DG(18:2(9Z,12Z)_18:3(9Z,12Z,15Z)) [chloroplastMembrane] -> holo-[acyl-carrier-protein] [chloroplast] + [GL0301] TG(18:2(9Z,12Z)/18:3(9Z,12Z,15Z)/18:0) [plastoglobuli]
   Genes: ATBay_0_1G50140

260. phytyl ester synthase, EC 2.3.1.-
   [FA0706] 18:0-acp [Stearoyl-(acyl-carrier-protein)] [chloroplast] + [GL0201] DG(18:2(9Z,12Z)_18:3(9Z,12Z,15Z)) [chloroplastMembrane] -> holo-[acyl-carrier-protein] [chloroplast] + [GL0301] TG(18:2(9Z,12Z)/18:3(9Z,12Z,15Z)/18:0) [plastoglobuli]
   Genes: ATBay_0_3G35930

261. phytyl ester synthase, EC 2.3.1.-
   [FA0706] 18:0-acp [Stearoyl-(acyl-carrier-protein)] [chloroplast] + [GL0201] DG(18:3(9Z,12Z,15Z)/18:3(9Z,12Z,15Z)) [chloroplastMembrane] -> holo-[acyl-carrier-protein] [chloroplast] + [GL0301] TG(18:3(9Z,12Z,15Z)/18:3(9Z,12Z,15Z)/18:0) [plastoglobuli]
   Genes: ATBay_0_1G50140

262. phytyl ester synthase, EC 2.3.1.-
   [FA0706] 18:0-acp [Stearoyl-(acyl-carrier-protein)] [chloroplast] + [GL0201] DG(18:3(9Z,12Z,15Z)/18:3(9Z,12Z,15Z)) [chloroplastMembrane] -> holo-[acyl-carrier-protein] [chloroplast] + [GL0301] TG(18:3(9Z,12Z,15Z)/18:3(9Z,12Z,15Z)/18:0) [plastoglobuli]
   Genes: ATBay_0_3G35930

263. phytyl ester synthase, EC 2.3.1.-
   [FA0706] 18:1(9Z)-acp [Oleoyl-(acyl-carrier-protein)] [chloroplast] + [GL0201] DG(16:0/16:0) [chloroplastMembrane] -> holo-[acyl-carrier-protein] [chloroplast] + [GL0301] TG(16:0_16:0_18:1(9Z)) [plastoglobuli]
   Genes: ATBay_0_1G50140

264. phytyl ester synthase, EC 2.3.1.-
   [FA0706] 18:1(9Z)-acp [Oleoyl-(acyl-carrier-protein)] [chloroplast] + [GL0201] DG(16:0/16:0) [chloroplastMembrane] -> holo-[acyl-carrier-protein] [chloroplast] + [GL0301] TG(16:0_16:0_18:1(9Z)) [plastoglobuli]
   Genes: ATBay_0_3G35930

265. phytyl ester synthase, EC 2.3.1.-
   [FA0706] 18:1(9Z)-acp [Oleoyl-(acyl-carrier-protein)] [chloroplast] + [GL0201] DG(16:1(7Z)_16:0) [chloroplastMembrane] -> holo-[acyl-carrier-protein] [chloroplast] + [GL0301] TG(16:0_16:1(7Z)_18:1(9Z)) [plastoglobuli]
   Genes: ATBay_0_1G50140

266. phytyl ester synthase, EC 2.3.1.-
   [FA0706] 18:1(9Z)-acp [Oleoyl-(acyl-carrier-protein)] [chloroplast] + [GL0201] DG(16:1(7Z)_16:0) [chloroplastMembrane] -> holo-[acyl-carrier-protein] [chloroplast] + [GL0301] TG(16:0_16:1(7Z)_18:1(9Z)) [plastoglobuli]
   Genes: ATBay_0_3G35930

267. phytyl ester synthase, EC 2.3.1.-
   [FA0706] 18:1(9Z)-acp [Oleoyl-(acyl-carrier-protein)] [chloroplast] + [GL0201] DG(16:1(7Z)/16:1(7Z)) [chloroplastMembrane] -> holo-[acyl-carrier-protein] [chloroplast] + [GL0301] TG(16:1(7Z)_16:1(7Z)_18:1(9Z)) [plastoglobuli]
   Genes: ATBay_0_1G50140

268. phytyl ester synthase, EC 2.3.1.-
   [FA0706] 18:1(9Z)-acp [Oleoyl-(acyl-carrier-protein)] [chloroplast] + [GL0201] DG(16:1(7Z)/16:1(7Z)) [chloroplastMembrane] -> holo-[acyl-carrier-protein] [chloroplast] + [GL0301] TG(16:1(7Z)_16:1(7Z)_18:1(9Z)) [plastoglobuli]
   Genes: ATBay_0_3G35930

269. phytyl ester synthase, EC 2.3.1.-
   [FA0706] 18:1(9Z)-acp [Oleoyl-(acyl-carrier-protein)] [chloroplast] + [GL0201] DG(16:1(7Z)_16:2(7Z,10Z)) [chloroplastMembrane] -> holo-[acyl-carrier-protein] [chloroplast] + [GL0301] TG(16:1(7Z)_16:2(7Z,10Z)_18:1(9Z)) [plastoglobuli]
   Genes: ATBay_0_1G50140

270. phytyl ester synthase, EC 2.3.1.-
   [FA0706] 18:1(9Z)-acp [Oleoyl-(acyl-carrier-protein)] [chloroplast] + [GL0201] DG(16:1(7Z)_16:2(7Z,10Z)) [chloroplastMembrane] -> holo-[acyl-carrier-protein] [chloroplast] + [GL0301] TG(16:1(7Z)_16:2(7Z,10Z)_18:1(9Z)) [plastoglobuli]
   Genes: ATBay_0_3G35930

271. phytyl ester synthase, EC 2.3.1.-
   [FA0706] 16:0-acp [Hexadecanoyl-[acyl-carrier-protein]] [chloroplast] + [GL0201] DG(16:0/18:3(9Z,12Z,15Z)), eukaryotic [chloroplastMembrane] -> holo-[acyl-carrier-protein] [chloroplast] + [GL0301] TG(16:0_16:0_18:3(9Z,12Z,15Z)) [plastoglobuli]
   Genes: ATBay_0_1G50140

272. phytyl ester synthase, EC 2.3.1.-
   [FA0706] 16:0-acp [Hexadecanoyl-[acyl-carrier-protein]] [chloroplast] + [GL0201] DG(16:0/18:3(9Z,12Z,15Z)), eukaryotic [chloroplastMembrane] -> holo-[acyl-carrier-protein] [chloroplast] + [GL0301] TG(16:0_16:0_18:3(9Z,12Z,15Z)) [plastoglobuli]
   Genes: ATBay_0_3G35930

273. galactolipid galactosyltransferase, EC 2.4.1.184
   [GL0501] MGDG(16:2(7Z,10Z)/16:2(7Z,10Z)) + [GL0501] MGDG(18:2(9Z,12Z)_18:3(9Z,12Z,15Z)) -> [GL0201] DG(16:2(7Z,10Z)/16:2(7Z,10Z)) + [GL0501] DGDG(18:2(9Z,12Z)_18:3(9Z,12Z,15Z))  (chloroplastMembrane)
   KEGG R04472

274. phytyl ester synthase, EC 2.3.1.-
   [FA0706] 18:1(9Z)-acp [Oleoyl-(acyl-carrier-protein)] [chloroplast] + [GL0201] DG(16:2(7Z,10Z)/16:2(7Z,10Z)) [chloroplastMembrane] -> holo-[acyl-carrier-protein] [chloroplast] + [GL0301] TG(16:2(7Z,10Z)_16:2(7Z,10Z)_18:1(9Z)) [plastoglobuli]
   Genes: ATBay_0_1G50140

275. phytyl ester synthase, EC 2.3.1.-
   [FA0706] 18:1(9Z)-acp [Oleoyl-(acyl-carrier-protein)] [chloroplast] + [GL0201] DG(16:2(7Z,10Z)/16:2(7Z,10Z)) [chloroplastMembrane] -> holo-[acyl-carrier-protein] [chloroplast] + [GL0301] TG(16:2(7Z,10Z)_16:2(7Z,10Z)_18:1(9Z)) [plastoglobuli]
   Genes: ATBay_0_3G35930

276. phytyl ester synthase, EC 2.3.1.-
   [FA0705] CoA 18:2(9Z,12Z) [Linoleoyl-CoA] [chloroplastMembrane] + [GL0201] DG(16:2(7Z,10Z)/16:2(7Z,10Z)) [chloroplastMembrane] -> CoA [chloroplast] + [GL0301] TG(16:2(7Z,10Z)_16:2(7Z,10Z)_18:2(9Z,12Z)) [plastoglobuli]
   Genes: ATBay_0_1G50140

277. phytyl ester synthase, EC 2.3.1.-
   [FA0705] CoA 18:2(9Z,12Z) [Linoleoyl-CoA] [chloroplastMembrane] + [GL0201] DG(16:2(7Z,10Z)/16:2(7Z,10Z)) [chloroplastMembrane] -> CoA [chloroplast] + [GL0301] TG(16:2(7Z,10Z)_16:2(7Z,10Z)_18:2(9Z,12Z)) [plastoglobuli]
   Genes: ATBay_0_3G35930

278. phytyl ester synthase, EC 2.3.1.-
   [FA0705] CoA 18:3(9Z,12Z,15Z) [Linolenoyl-CoA] [chloroplastMembrane] + [GL0201] DG(16:2(7Z,10Z)/16:2(7Z,10Z)) [chloroplastMembrane] -> CoA [chloroplast] + [GL0301] TG(16:2(7Z,10Z)_16:2(7Z,10Z)_18:3(9Z,12Z,15Z)) [plastoglobuli]
   Genes: ATBay_0_1G50140

279. phytyl ester synthase, EC 2.3.1.-
   [FA0705] CoA 18:3(9Z,12Z,15Z) [Linolenoyl-CoA] [chloroplastMembrane] + [GL0201] DG(16:2(7Z,10Z)/16:2(7Z,10Z)) [chloroplastMembrane] -> CoA [chloroplast] + [GL0301] TG(16:2(7Z,10Z)_16:2(7Z,10Z)_18:3(9Z,12Z,15Z)) [plastoglobuli]
   Genes: ATBay_0_3G35930

280. phytyl ester synthase, EC 2.3.1.-
   [FA0705] CoA 16:1(7Z) [cis-hexadec-7-enoyl-CoA] [chloroplastMembrane] + [GL0201] DG(16:2(7Z,10Z)/16:2(7Z,10Z)) [chloroplastMembrane] -> CoA [chloroplast] + [GL0301] TG(16:1(7Z)_16:2(7Z,10Z)_16:2(7Z,10Z)) [plastoglobuli]
   Genes: ATBay_0_1G50140

281. phytyl ester synthase, EC 2.3.1.-
   [FA0705] CoA 16:1(7Z) [cis-hexadec-7-enoyl-CoA] [chloroplastMembrane] + [GL0201] DG(16:2(7Z,10Z)/16:2(7Z,10Z)) [chloroplastMembrane] -> CoA [chloroplast] + [GL0301] TG(16:1(7Z)_16:2(7Z,10Z)_16:2(7Z,10Z)) [plastoglobuli]
   Genes: ATBay_0_3G35930

282. phytyl ester synthase, EC 2.3.1.-
   [FA0705] CoA 16:2(7Z,10Z) [(7Z,10Z)-Hexadecadienoyl-CoA] [chloroplastMembrane] + [GL0201] DG(16:2(7Z,10Z)/16:2(7Z,10Z)) [chloroplastMembrane] -> CoA [chloroplast] + [GL0301] TG(16:2(7Z,10Z)/16:2(7Z,10Z)/16:2(7Z,10Z)) [plastoglobuli]
   Genes: ATBay_0_1G50140

283. phytyl ester synthase, EC 2.3.1.-
   [FA0705] CoA 16:2(7Z,10Z) [(7Z,10Z)-Hexadecadienoyl-CoA] [chloroplastMembrane] + [GL0201] DG(16:2(7Z,10Z)/16:2(7Z,10Z)) [chloroplastMembrane] -> CoA [chloroplast] + [GL0301] TG(16:2(7Z,10Z)/16:2(7Z,10Z)/16:2(7Z,10Z)) [plastoglobuli]
   Genes: ATBay_0_3G35930

284. phytyl ester synthase, EC 2.3.1.-
   [FA0706] 16:0-acp [Hexadecanoyl-[acyl-carrier-protein]] [chloroplast] + [GL0201] DG(16:2(7Z,10Z)/16:2(7Z,10Z)) [chloroplastMembrane] -> holo-[acyl-carrier-protein] [chloroplast] + [GL0301] TG(16:2(7Z,10Z)/16:2(7Z,10Z)/16:0) [plastoglobuli]
   Genes: ATBay_0_1G50140

285. phytyl ester synthase, EC 2.3.1.-
   [FA0706] 16:0-acp [Hexadecanoyl-[acyl-carrier-protein]] [chloroplast] + [GL0201] DG(16:2(7Z,10Z)/16:2(7Z,10Z)) [chloroplastMembrane] -> holo-[acyl-carrier-protein] [chloroplast] + [GL0301] TG(16:2(7Z,10Z)/16:2(7Z,10Z)/16:0) [plastoglobuli]
   Genes: ATBay_0_3G35930

286. phytyl ester synthase, EC 2.3.1.-
   [FA0705] CoA 16:3(7Z,10Z,13Z) [(7Z,10Z,13Z)-Hexadecatrienoyl-CoA] [chloroplastMembrane] + [GL0201] DG(16:2(7Z,10Z)/16:2(7Z,10Z)) [chloroplastMembrane] -> CoA [chloroplast] + [GL0301] TG(16:2(7Z,10Z)_16:2(7Z,10Z)_16:3(7Z,10Z,13Z)) [plastoglobuli]
   Genes: ATBay_0_1G50140

287. phytyl ester synthase, EC 2.3.1.-
   [FA0705] CoA 16:3(7Z,10Z,13Z) [(7Z,10Z,13Z)-Hexadecatrienoyl-CoA] [chloroplastMembrane] + [GL0201] DG(16:2(7Z,10Z)/16:2(7Z,10Z)) [chloroplastMembrane] -> CoA [chloroplast] + [GL0301] TG(16:2(7Z,10Z)_16:2(7Z,10Z)_16:3(7Z,10Z,13Z)) [plastoglobuli]
   Genes: ATBay_0_3G35930

288. phytyl ester synthase, EC 2.3.1.-
   [FA0706] 18:0-acp [Stearoyl-(acyl-carrier-protein)] [chloroplast] + [GL0201] DG(16:2(7Z,10Z)/16:2(7Z,10Z)) [chloroplastMembrane] -> holo-[acyl-carrier-protein] [chloroplast] + [GL0301] TG(16:2(7Z,10Z)/16:2(7Z,10Z)/18:0) [plastoglobuli]
   Genes: ATBay_0_1G50140

289. phytyl ester synthase, EC 2.3.1.-
   [FA0706] 18:0-acp [Stearoyl-(acyl-carrier-protein)] [chloroplast] + [GL0201] DG(16:2(7Z,10Z)/16:2(7Z,10Z)) [chloroplastMembrane] -> holo-[acyl-carrier-protein] [chloroplast] + [GL0301] TG(16:2(7Z,10Z)/16:2(7Z,10Z)/18:0) [plastoglobuli]
   Genes: ATBay_0_3G35930

290. galactolipid galactosyltransferase, EC 2.4.1.184
   [GL0501] MGDG(18:2(9Z,12Z)/16:2(7Z,10Z)), prokaryotic + [GL0501] MGDG(18:3(9Z,12Z,15Z)/16:3(7Z,10Z,13Z)), prokaryotic -> [GL0501] DGDG(18:3(9Z,12Z,15Z)/16:3(7Z,10Z,13Z)), prokaryotic + [GL0201] DG(18:2(9Z,12Z)/16:2(7Z,10Z)), prokaryotic  (chloroplastMembrane)
   KEGG R04472

291. phytyl ester synthase, EC 2.3.1.-
   [FA0706] 18:1(9Z)-acp [Oleoyl-(acyl-carrier-protein)] [chloroplast] + [GL0201] DG(18:2(9Z,12Z)/16:2(7Z,10Z)), prokaryotic [chloroplastMembrane] -> holo-[acyl-carrier-protein] [chloroplast] + [GL0301] TG(16:2(7Z,10Z)_18:1(9Z)_18:2(9Z,12Z)) [plastoglobuli]
   Genes: ATBay_0_1G50140

292. phytyl ester synthase, EC 2.3.1.-
   [FA0706] 18:1(9Z)-acp [Oleoyl-(acyl-carrier-protein)] [chloroplast] + [GL0201] DG(18:2(9Z,12Z)/16:2(7Z,10Z)), prokaryotic [chloroplastMembrane] -> holo-[acyl-carrier-protein] [chloroplast] + [GL0301] TG(16:2(7Z,10Z)_18:1(9Z)_18:2(9Z,12Z)) [plastoglobuli]
   Genes: ATBay_0_3G35930

293. phytyl ester synthase, EC 2.3.1.-
   [FA0705] CoA 18:2(9Z,12Z) [Linoleoyl-CoA] [chloroplastMembrane] + [GL0201] DG(18:2(9Z,12Z)/16:2(7Z,10Z)), prokaryotic [chloroplastMembrane] -> CoA [chloroplast] + [GL0301] TG(16:2(7Z,10Z)_18:2(9Z,12Z)_18:2(9Z,12Z)) [plastoglobuli]
   Genes: ATBay_0_1G50140

294. phytyl ester synthase, EC 2.3.1.-
   [FA0705] CoA 18:2(9Z,12Z) [Linoleoyl-CoA] [chloroplastMembrane] + [GL0201] DG(18:2(9Z,12Z)/16:2(7Z,10Z)), prokaryotic [chloroplastMembrane] -> CoA [chloroplast] + [GL0301] TG(16:2(7Z,10Z)_18:2(9Z,12Z)_18:2(9Z,12Z)) [plastoglobuli]
   Genes: ATBay_0_3G35930

295. phytyl ester synthase, EC 2.3.1.-
   [FA0706] 16:0-acp [Hexadecanoyl-[acyl-carrier-protein]] [chloroplast] + [GL0201] DG(18:2(9Z,12Z)/16:2(7Z,10Z)), prokaryotic [chloroplastMembrane] -> holo-[acyl-carrier-protein] [chloroplast] + [GL0301] TG(18:2(9Z,12Z)/16:2(7Z,10Z)/16:0) [plastoglobuli]
   Genes: ATBay_0_1G50140

296. phytyl ester synthase, EC 2.3.1.-
   [FA0706] 16:0-acp [Hexadecanoyl-[acyl-carrier-protein]] [chloroplast] + [GL0201] DG(18:2(9Z,12Z)/16:2(7Z,10Z)), prokaryotic [chloroplastMembrane] -> holo-[acyl-carrier-protein] [chloroplast] + [GL0301] TG(18:2(9Z,12Z)/16:2(7Z,10Z)/16:0) [plastoglobuli]
   Genes: ATBay_0_3G35930

297. phytyl ester synthase, EC 2.3.1.-
   [FA0705] CoA 18:3(9Z,12Z,15Z) [Linolenoyl-CoA] [chloroplastMembrane] + [GL0201] DG(18:2(9Z,12Z)/16:2(7Z,10Z)), prokaryotic [chloroplastMembrane] -> CoA [chloroplast] + [GL0301] TG(16:2(7Z,10Z)_18:2(9Z,12Z)_18:3(9Z,12Z,15Z)) [plastoglobuli]
   Genes: ATBay_0_1G50140

298. phytyl ester synthase, EC 2.3.1.-
   [FA0705] CoA 18:3(9Z,12Z,15Z) [Linolenoyl-CoA] [chloroplastMembrane] + [GL0201] DG(18:2(9Z,12Z)/16:2(7Z,10Z)), prokaryotic [chloroplastMembrane] -> CoA [chloroplast] + [GL0301] TG(16:2(7Z,10Z)_18:2(9Z,12Z)_18:3(9Z,12Z,15Z)) [plastoglobuli]
   Genes: ATBay_0_3G35930

299. phytyl ester synthase, EC 2.3.1.-
   [FA0705] CoA 16:1(7Z) [cis-hexadec-7-enoyl-CoA] [chloroplastMembrane] + [GL0201] DG(18:2(9Z,12Z)/16:2(7Z,10Z)), prokaryotic [chloroplastMembrane] -> CoA [chloroplast] + [GL0301] TG(16:1(7Z)_16:2(7Z,10Z)_18:2(9Z,12Z)) [plastoglobuli]
   Genes: ATBay_0_1G50140

300. phytyl ester synthase, EC 2.3.1.-
   [FA0705] CoA 16:1(7Z) [cis-hexadec-7-enoyl-CoA] [chloroplastMembrane] + [GL0201] DG(18:2(9Z,12Z)/16:2(7Z,10Z)), prokaryotic [chloroplastMembrane] -> CoA [chloroplast] + [GL0301] TG(16:1(7Z)_16:2(7Z,10Z)_18:2(9Z,12Z)) [plastoglobuli]
   Genes: ATBay_0_3G35930

301. phytyl ester synthase, EC 2.3.1.-
   [FA0705] CoA 16:2(7Z,10Z) [(7Z,10Z)-Hexadecadienoyl-CoA] [chloroplastMembrane] + [GL0201] DG(18:2(9Z,12Z)/16:2(7Z,10Z)), prokaryotic [chloroplastMembrane] -> CoA [chloroplast] + [GL0301] TG(16:2(7Z,10Z)_16:2(7Z,10Z)_18:2(9Z,12Z)) [plastoglobuli]
   Genes: ATBay_0_1G50140

302. phytyl ester synthase, EC 2.3.1.-
   [FA0705] CoA 16:2(7Z,10Z) [(7Z,10Z)-Hexadecadienoyl-CoA] [chloroplastMembrane] + [GL0201] DG(18:2(9Z,12Z)/16:2(7Z,10Z)), prokaryotic [chloroplastMembrane] -> CoA [chloroplast] + [GL0301] TG(16:2(7Z,10Z)_16:2(7Z,10Z)_18:2(9Z,12Z)) [plastoglobuli]
   Genes: ATBay_0_3G35930

303. phytyl ester synthase, EC 2.3.1.-
   [FA0705] CoA 16:3(7Z,10Z,13Z) [(7Z,10Z,13Z)-Hexadecatrienoyl-CoA] [chloroplastMembrane] + [GL0201] DG(18:2(9Z,12Z)/16:2(7Z,10Z)), prokaryotic [chloroplastMembrane] -> CoA [chloroplast] + [GL0301] TG(16:2(7Z,10Z)_16:3(7Z,10Z,13Z)_18:2(9Z,12Z)) [plastoglobuli]
   Genes: ATBay_0_1G50140

304. phytyl ester synthase, EC 2.3.1.-
   [FA0705] CoA 16:3(7Z,10Z,13Z) [(7Z,10Z,13Z)-Hexadecatrienoyl-CoA] [chloroplastMembrane] + [GL0201] DG(18:2(9Z,12Z)/16:2(7Z,10Z)), prokaryotic [chloroplastMembrane] -> CoA [chloroplast] + [GL0301] TG(16:2(7Z,10Z)_16:3(7Z,10Z,13Z)_18:2(9Z,12Z)) [plastoglobuli]
   Genes: ATBay_0_3G35930

305. phytyl ester synthase, EC 2.3.1.-
   [FA0706] 18:0-acp [Stearoyl-(acyl-carrier-protein)] [chloroplast] + [GL0201] DG(18:2(9Z,12Z)/16:2(7Z,10Z)), prokaryotic [chloroplastMembrane] -> holo-[acyl-carrier-protein] [chloroplast] + [GL0301] TG(18:2(9Z,12Z)/16:2(7Z,10Z)/18:0) [plastoglobuli]
   Genes: ATBay_0_1G50140

306. phytyl ester synthase, EC 2.3.1.-
   [FA0706] 18:0-acp [Stearoyl-(acyl-carrier-protein)] [chloroplast] + [GL0201] DG(18:2(9Z,12Z)/16:2(7Z,10Z)), prokaryotic [chloroplastMembrane] -> holo-[acyl-carrier-protein] [chloroplast] + [GL0301] TG(18:2(9Z,12Z)/16:2(7Z,10Z)/18:0) [plastoglobuli]
   Genes: ATBay_0_3G35930